Pathway: Sulfur relay system - Yersinia pestis El Dorado
KEGG pathway ypl04122
Organism: Yersinia pestis El Dorado (Prokaryotes > Bacteria > Enterobacteria > Yersinia)
Genes are placed on KEGG's reference pathway by orthology. The organism may not use every step.
Class: Genetic Information Processing > Folding, sorting and degradation

## Interactions and regulation (reference wiring, genes placed by orthology)
- Key: -> activation, -| inhibition, => induced expression, =| repressed expression, --- binding, -+- dissociation, ..> indirect effect, -/- lost interaction, ... state change.
- iscS/CH46_2972 [iscS] -> CH46_3937 [TST]
- iscS/CH46_2972 [iscS] -> tusA
- tusA -> tusD
- tusD -> tusC; tusE
- tusE -> trmU (binding/association)
- moaD --- moeB
- moaD -> moaE
- iscS/CH46_2972 [iscS] -> moeB
- dsrH -> tusC
- iscS/CH46_2972 [iscS] -> thiI
- thiI --- CH46_1336 [thiF]
- thiS -> CH46_1336 [thiF]

## Genes
- iscS (CH46_2206): cysteine desulfurase IscS [K04487; EC 2.8.1.7]
- CH46_2972: beta-eliminating lyase family protein [K04487; EC 2.8.1.7]
- CH46_3937: rhodanese-like domain protein [K01011; EC 2.8.1.1, 2.8.1.2]
- tusA (CH46_1245): sulfurtransferase tusA [K04085; EC 2.8.1.-]
- dsrH (CH46_717): sulfur relay protein TusB/DsrH [K07237]
- tusC (CH46_718): sulfur relay protein TusC/DsrF [K07236]
- tusD (CH46_719): sulfurtransferase tusD [K07235; EC 2.8.1.-]
- tusE (CH46_3680): sulfur relay, TusE/DsrC/DsvC family protein [K11179; EC 2.8.1.-]
- trmU (CH46_3487): tRNA (5-methylaminomethyl-2-thiouridylate)-methyltransferase [K00566; EC 2.8.1.13]
- moaE (CH46_3970): molybdopterin synthase catalytic subunit [K03635; EC 2.8.1.12]
- moaA (CH46_3973): molybdenum cofactor biosynthesis protein A [K03639; EC 4.1.99.22]
- moaD (CH46_3971): molybdopterin converting factor, subunit 1 [K03636]
- moeB (CH46_3632): molybdopterin synthase sulfurylase MoeB [K21029; EC 2.7.7.80]
- moaC (CH46_3972): molybdenum cofactor biosynthesis protein C [K03637; EC 4.6.1.17]
- mog (CH46_448): molybdopterin adenylyltransferase [K03831; EC 2.7.7.75]
- thiI (CH46_1927): tRNA sulfurtransferase ThiI [K03151; EC 2.8.1.4]
- thiS (CH46_1335): thiamine biosynthesis protein ThiS [K03154]
- CH46_1336: thiF family protein [K03148; EC 2.7.7.73]
